Purine and Pyrimidine Biosynthesis in an organism or community that the file does not name
Subsystem of BbigeminaBOND (maureencarey/paradigm), a genome-scale metabolic model of an organism or community that the file does not name. It holds 17 reactions and 18 genes.
The model file names no subsystems; reactions are grouped by the subsystem or pathway that their identifiers have in BiGG, VMH, KEGG or MetaCyc, so a group may be only a fragment of its pathway.

1. 3  5  cyclic nucleotide phosphodiesterase
   3 5 Cyclic CMP + H2O → CMP + H+  (cytosol)
   Genes: BBBOND_0107670-t26_1-p1

2. Aspartate carbamoyltransferase, EC 2.1.3.2
   L-Aspartate + Carbamoyl phosphate → N-Carbamoyl-L-aspartate + H+ + Phosphate  (cytosol)
   Genes: BBBOND_0207970-t26_1-p1 or BBBOND_0311560-t26_1-p1

3. CTP synthase (glutamine), EC 6.3.4.2
   ATP + L-Glutamine + H2O + UTP → ADP + CTP + L-Glutamate + 2 H+ + Phosphate  (cytosol)
   Genes: BBBOND_0104960-t26_1-p1

4. Dihydoorotic acid dehydrogenase (quinone8)
   (S)-Dihydroorotate + Ubiquinone-8 → Orotate + Ubiquinol-8  (cytosol)
   Genes: BBBOND_0103050-t26_1-p1

5. 3  5  cyclic nucleotide phosphodiesterase
   3 5 Cyclic IMP + H2O → H+ + IMP  (cytosol)
   Genes: BBBOND_0107670-t26_1-p1

6. IMP dehydrogenase, EC 1.1.1.205
   H2O + IMP + NAD+ → H+ + NADH + Xanthosine 5'-phosphate  (cytosol)
   Genes: BBBOND_0209170-t26_1-p1 or BBBOND_0401280-t26_1-p1

7. GMP synthase, EC 6.3.5.2
   ATP + L-Glutamine + H2O + Xanthosine 5'-phosphate → AMP + L-Glutamate + GMP + 2 H+ + Diphosphate  (cytosol)
   Genes: BBBOND_0106630-t26_1-p1

8. GMP reductase, EC 1.7.1.7
   GMP + 2 H+ + NADPH → IMP + NADP+ + Ammonium  (cytosol)
   Genes: BBBOND_0209170-t26_1-p1

9. Adenylosuccinate synthase, EC 6.3.4.4
   L-Aspartate + GTP + IMP → N6-(1,2-Dicarboxyethyl)-AMP + GDP + 2 H+ + Phosphate  (cytosol)
   Genes: BBBOND_0105340-t26_1-p1

10. Adenylsuccinate lyase, EC 4.3.2.2
   N6-(1,2-Dicarboxyethyl)-AMP → AMP + Fumarate  (cytosol)
   Genes: BBBOND_0302130-t26_1-p1

11. Guanylate kinase  GMPdATP, EC 2.7.4.8
   DATP + GMP → DADP + GDP  (cytosol)
   Genes: BBBOND_0103970-t26_1-p1

12. Adenylosuccinate lyase, EC 4.3.2.2
   (S)-2-[5-Amino-1-(5-phospho-D-ribosyl)imidazole-4-carboxamido]succinate → 5-Amino-1-(5-Phospho-D-ribosyl)imidazole-4-carboxamide + Fumarate  (cytosol)
   Genes: BBBOND_0302130-t26_1-p1

13. Dihydroorotic acid (menaquinone-8)
   (S)-Dihydroorotate + Menaquinone 8 → Menaquinol 8 + Orotate  (cytosol)
   Genes: BBBOND_0103050-t26_1-p1

14. Dihydroorotase, EC 3.5.2.3
   (S)-Dihydroorotate + H2O → N-Carbamoyl-L-aspartate + H+  (cytosol)
   Genes: BBBOND_0311560-t26_1-p1 or BBBOND_0313430-t26_1-p1

15. Orotate phosphoribosyltransferase, EC 2.4.2.10
   Orotidine 5'-phosphate + Diphosphate → Orotate + 5-Phospho-alpha-D-ribose 1-diphosphate  (cytosol)
   Genes: BBBOND_0403460-t26_1-p1

16. 3  5  cyclic nucleotide phosphodiesterase, EC 3.1.4.17
   3 5 Cyclic dAMP + H2O → DAMP + H+  (cytosol)
   Genes: BBBOND_0107670-t26_1-p1

17. YUMP synthetase
   Alpha-D-Ribose 5-phosphate + Uracil → H2O + Pseudouridine 5 phosphate C9H11N2O9P  (cytosol)
   Genes: BBBOND_0104780-t26_1-p1 or BBBOND_0110500-t26_1-p1 or BBBOND_0203190-t26_1-p1 or BBBOND_0308700-t26_1-p1 or BBBOND_0309000-t26_1-p1